# Ether lipid metabolism - Acidovorax sp. 1608163
KEGG pathway acio00565
Organism: Acidovorax sp. 1608163 (Prokaryotes > Bacteria > Betaproteobacteria > Acidovorax)
Derived from the reference map by orthology, which does not show that the pathway is active here.
Only part of this genome's gene assignments is listed here.
Class: Metabolism > Lipid metabolism

Reactions
  O-1-Alk-1-enyl-2-acyl-sn-glycero-3-phosphoethanolamine => 1-(1-Alkenyl)-sn-glycero-3-phosphoethanolamine. O-1-Alk-1-enyl-2-acyl-sn-glycero-3-phosphoethanolamine + H2O <=> 1-(1-Alkenyl)-sn-glycero-3-phosphoethanolamine + Carboxylate (R07379, EC 3.1.1.4). Catalysed by phospholipase A1/A2: EAG14_02415.
  1-Radyl-2-acyl-sn-glycero-3-phosphocholine => 1-Organyl-2-lyso-sn-glycero-3-phosphocholine. 1-Radyl-2-acyl-sn-glycero-3-phosphocholine + H2O <=> 1-Organyl-2-lyso-sn-glycero-3-phosphocholine + Carboxylate (R07387, EC 3.1.1.4). Catalysed by phospholipase A1/A2: EAG14_02415.
